1 2 Propanediol Catabolism in an organism or community that the file does not name
Subsystem of lane122s000528_shovill (franciscozorrilla/soil_auxo), a genome-scale metabolic model of an organism or community that the file does not name. It holds 3 reactions and 1 gene.
The model file names no subsystems; reactions are grouped by the subsystem or pathway that their identifiers have in BiGG, VMH, KEGG or MetaCyc, so a group may be only a fragment of its pathway.

- (R)-Propane-1,2-diol → H2O + Propanal in the cytosol. R Propane 1 2 diol dehydratase, no gene assigned. MetaNetX MNXR94682.
- H+ + NADH + Propanal ⇌ NAD+ + 1-Propanol in the cytosol. Alcohol dehydrogenase Propanal (EC 1.1.1.1, 1.1.1.2, 1.1.1.202, 1.1.1.21, 1.1.1.51), no gene assigned. KEGG R02377; MetaNetX MNXR95727.
- CoA + NAD+ + Propanal → H+ + NADH + Propanoyl-CoA in the cytosol. Methylmalonate-semialdehyde dehydrogenase (propanol) (EC 1.2.1.87), encoded by contig00005_144. Rhea 36027, 36028; KEGG R09097; MetaNetX MNXR101664.